Fructose and mannose metabolism in an organism or community that the file does not name
Subsystem of SRR9275397.asm1 (Gibbons-Lab/2021_microbiome_course_data), a genome-scale metabolic model of an organism or community that the file does not name. It holds 7 reactions and 8 genes.
The model file names no subsystems; reactions are grouped by the subsystem or pathway that their identifiers have in BiGG, VMH, KEGG or MetaCyc, so a group may be only a fragment of its pathway.

1. A6PAG
   ATP + D-Galactose => ADP + D-Galactose 6-phosphate + H+  (cytosol)

2. CD6P
   CTP + D-Fructose 6-phosphate => CDP + D-Fructose 1,6-bisphosphate + H+  (cytosol)
   Genes: k141_134_252

3. D Fructose 1 phosphate D glyceraldehyde 3 phosphate lyase (FBA2), EC 4.1.2.13
   D-Fructose 1-phosphate <=> Dihydroxyacetone phosphate + D-Glyceraldehyde  (cytosol)
   Genes: k141_64_55
   Rhea 30851, 30852; KEGG R02568; MetaNetX MNXR99460

4. ID6P
   D-Fructose 6-phosphate + ITP => D-Fructose 1,6-bisphosphate + H+ + IDP  (cytosol)
   Genes: k141_134_252

5. Mannose 1 phosphate guanylyltransferase (MAN1PT), EC 2.7.7.13
   GTP + H+ + D-Mannose 1-phosphate => GDP-D-mannose + Diphosphate  (cytosol)
   Genes: k141_108_112 or k141_17_83 or k141_93_35
   Rhea 15229, 15230; KEGG R00885; MetaNetX MNXR101375

6. D sorbitol dehydrogenase  D fructose producing (SBTD_D2), EC 1.1.1.14, 1.1.1.15
   NAD+ + D-Sorbitol => D-Fructose + H+ + NADH  (cytosol)
   Genes: k141_140_172 or k141_14_67 or k141_20_12
   Rhea 33031, 33032; KEGG R00875; MetaNetX MNXR104283

7. UTP:D-fructose-6-phosphate 1-phosphotransferase EC:2.7.1.11 (r0191)
   D-Fructose 6-phosphate + UTP => D-Fructose 1,6-bisphosphate + H+ + UDP  (cytosol)
   Genes: k141_134_252
   MetaNetX MNXR105312